Path2Models BMID000000142504: Tryptophan metabolism
Organism: Enterococcus faecalis str. Symbioflor 1
2 reactions and 3 genes.
The model assigns no subsystems; reactions are grouped by the KEGG pathway of their KEGG reaction, so a group may be only a fragment of its pathway. Arrows are two-way because the pipeline did not curate directions.

1. R02670 (MNXR46091_i), EC 1.11.1.21, 1.11.1.6
   2 H(+) + 2 hydrogen peroxide + 2 superoxide + Cinnavalininate ⇌ 2 3-hydroxyanthranilate + 4 dioxygen  (intracellular)
   Genes: EFS1_1352

2. Indole-3-acetamide amidohydrolase (MNXR55042_i), EC 3.5.1.4
   H2O + indole-3-acetamide ⇌ NH4(+) + indole-3-acetate  (intracellular)
   Genes: EFS1_0582 or EFS1_2418

Genes: EFS1_1352, EFS1_0582, EFS1_2418